One subsystem of comModel (ruirnunes/MicrobialCommunity), a genome-scale metabolic model of an organism or community that the file does not name: 4 reactions and 3 genes.
The model file names no subsystems; reactions are grouped by the subsystem or pathway that their identifiers have in BiGG, VMH, KEGG or MetaCyc, so a group may be only a fragment of its pathway.

1. L-Aspartate => beta-Alanine + CO2
   L-Aspartate => beta-Alanine + CO2  (cytoplasmic)

2. ATP + (R)-Pantoate + beta-Alanine => AMP + Diphosphate + Pantothenate
   beta-Alanine + (R)-Pantoate + ATP => Diphosphate + Pantothenate + AMP  (cytoplasmic)
   Genes: Atc_1508_acaldus

3. L-Aspartate => beta-Alanine + CO2
   L-Aspartate => beta-Alanine + CO2  (cytoplasmic)
   Genes: Afer_1640_aferrooxidans

4. ATP + (R)-Pantoate + beta-Alanine => AMP + Diphosphate + Pantothenate
   beta-Alanine + (R)-Pantoate + ATP => Diphosphate + Pantothenate + AMP  (cytoplasmic)
   Genes: Afer_1908_aferrooxidans

Genes: Atc_1508_acaldus, Afer_1908_aferrooxidans, Afer_1640_aferrooxidans

Subsystem: beta-Alanine metabolism